Butanoate metabolism in Candidatus Arthromitus sp. SFB-rat-Yit
Subsystem of Path2Models BMID000000140526, a genome-scale metabolic model of Candidatus Arthromitus sp. SFB-rat-Yit. It holds 12 reactions and 4 genes.
The model assigns no subsystems; reactions are grouped by the KEGG pathway of their KEGG reaction, so a group may be only a fragment of its pathway. Arrows are two-way because the pipeline did not curate directions.

1. 4-Hydroxybutanoate:NAD+ oxidoreductase (MNXR5495_i), EC 1.1.1.61
   H(+) + NADH(2-) + 4-oxobutanoate <=> 4-hydroxybutyrate + NAD(+)  (intracellular)

2. acetyl-CoA: 4-hydroxybutanoate CoA transferase (MNXR16028_i), EC 2.8.3.-
   acetyl-CoA(4-) + 4-hydroxybutyrate <=> 4-hydroxybutyryl-CoA(4-) + acetate  (intracellular)

3. 4-hydroxybutanoyl-CoA hydro-lyase (MNXR9004_i), EC 4.2.1.120
   H2O + vinylacetyl-CoA(4-) <=> 4-hydroxybutyryl-CoA(4-)  (intracellular)

4. Butanoyl-CoA:acetate CoA-transferase (MNXR980_i), EC 2.8.3.8
   acetyl-CoA(4-) + butyrate <=> butanoyl-CoA + acetate  (intracellular)

5. butanal:NADP+ oxidoreductase (CoA-acylating) (MNXR6304_i), EC 1.2.1.10, 1.2.1.57
   H(+) + butanoyl-CoA + NADPH <=> butanal + CoA + NADP(+)  (intracellular)

6. R03545 (MNXR5472_i), EC 1.1.1.-
   H(+) + butanal + NADPH <=> butan-1-ol + NADP(+)  (intracellular)

7. 4-aminobutanoate:2-oxoglutarate aminotransferase (MNXR30569_i), EC 2.6.1.19
   4-oxobutanoate + L-glutamate <=> 4-aminobutanoate + 2-oxoglutarate  (intracellular)

8. R03937 (MNXR59568_i), EC 4.2.1.-
   4 H(+) + H2O + trans-glutaconyl-CoA <=> 3 H(+) + 2-Hydroxyglutaryl-CoA  (intracellular)

9. Glutaconyl-1-CoA carboxy-lyase (MNXR8533_i), EC 1.3.8.6, 4.1.1.70
   H(+) + trans-glutaconyl-CoA <=> CO(2) + crotonoyl-CoA(4-)  (intracellular)
   Genes: MetaCyc_GJV4_1058_MONOMER

10. Vinylacetyl-CoA delta3-delta2-isomerase (MNXR6253_i), EC 5.3.3.3
   crotonoyl-CoA(4-) <=> vinylacetyl-CoA(4-)  (intracellular)

11. pyruvate:ferredoxin 2-oxidoreductase (CoA-acetylating) (MNXR56605_i), EC 1.2.7.-, 1.2.7.1
   H(+) + CO(2) + reduced ferredoxin + acetyl-CoA(4-) <=> CoA + oxidized ferredoxin + pyruvate  (intracellular)
   Genes: RATSFB_0460 or MetaCyc_GJV4_498_MONOMER or MetaCyc_GJV4_1223_MONOMER

12. Acetyl-CoA:formate C-acetyltransferase (MNXR4175_i), EC 1.97.1.4, 2.3.1.54
   CoA + pyruvate <=> acetyl-CoA(4-) + formate  (intracellular)

Genes: RATSFB_0460, MetaCyc_GJV4_498_MONOMER, MetaCyc_GJV4_1223_MONOMER, MetaCyc_GJV4_1058_MONOMER